One subsystem of Leaf220 (apachecolab/GEM-Generation-Pipeline), a genome-scale metabolic model of an organism or community that the file does not name: 12 reactions and 19 genes.

- (S)-Dihydroorotate + Ubiquinone-8 => Orotate + Ubiquinol-8 in the cytosol. Dihydoorotic acid dehydrogenase (quinone8), encoded by WP_055837989.1.
- Orotidine 5'-phosphate + Diphosphate <=> Orotate + 5-Phospho-alpha-D-ribose 1-diphosphate in the cytosol. Orotate phosphoribosyltransferase (EC 2.4.2.10), encoded by WP_055837576.1 or WP_055838926.1.
- (S)-Dihydroorotate + Menaquinone 8 => Menaquinol 8 + Orotate in the cytosol. Dihydroorotic acid (menaquinone-8), encoded by WP_055837989.1.
- (S)-Dihydroorotate + Fumarate => Orotate + Succinate in the cytosol. Fumarate dependent DHORD (EC 1.3.98.1), encoded by WP_055837989.1.
- (S)-Dihydroorotate + O_2 => Hydrogen peroxide + Orotate in the cytosol. Dihydoorotic acid dehydrogenase  irreversible (EC 1.3.99.11), encoded by WP_201781817.1.
- H+ + Orotidine 5'-phosphate => CO_2 + UMP in the cytosol. Orotidine-5'-phosphate decarboxylase (EC 4.1.1.23), encoded by WP_055836700.1.
- Alpha-D-Ribose 5-phosphate + Uracil => H_2O + Pseudouridine 5 phosphate in the cytosol. Pseudouridylate synthase, encoded by WP_055838205.1 or WP_055838757.1.
- 2 ATP + L-Glutamine + H_2O + Bicarbonate => 2 ADP + Carbamoyl phosphate + L-Glutamate + 2 H+ + Phosphate in the cytosol. Carbamoyl-phosphate synthase (glutamine-hydrolysing) (EC 6.3.5.5), encoded by WP_055842819.1 or WP_055842822.1 or (WP_055842819.1 and WP_055842822.1).
- L-Aspartate + Carbamoyl phosphate => N-Carbamoyl-L-aspartate + H+ + Phosphate in the cytosol. Aspartate carbamoyltransferase (EC 2.1.3.2), encoded by WP_055835000.1 or (WP_055834997.1 and WP_055835000.1).
- (S)-Dihydroorotate + H_2O <=> N-Carbamoyl-L-aspartate + H+ in the cytosol. Dihydroorotase (EC 3.5.2.3), encoded by WP_055834997.1 or WP_055836151.1 or WP_055840664.1 or WP_055841643.1.
- ATP + L-Glutamine + H_2O + UTP => ADP + CTP + L-Glutamate + 2 H+ + Phosphate in the cytosol. CTP synthase (glutamine) (EC 6.3.4.2), encoded by WP_055833626.1.
- Alpha-D-Ribose 5-phosphate + Uracil <=> H_2O + Pseudouridine 5 phosphate in the cytosol. YUMP synthetase, encoded by WP_055838570.1 or (WP_055838570.1 and WP_055843408.1) or (WP_055838753.1 and WP_055839988.1).

Subsystem: Pyrimidine synthesis